Pentose phosphate pathway in an organism or community that the file does not name
Subsystem of allWorkspace (diCenzo-GC/Tn-Core), a genome-scale metabolic model of an organism or community that the file does not name. It holds 20 reactions and 33 genes.
The model file names no subsystems; reactions are grouped by the subsystem or pathway that their identifiers have in BiGG, VMH, KEGG or MetaCyc, so a group may be only a fragment of its pathway.

reaction | equation | compartment | EC | gene rule | PMID
2-Deoxy-D-ribose 1-phosphate 1,5-phosphomutase | deoxyribose-1-phosphate <=> deoxyribose-5-phosphate | cytosol | 5.4.2.7 | smc04119 | -
Deoxyribokinase | ADP + deoxyribose-5-phosphate <=> ATP + Thyminose | cytosol | 2.7.1.15 | smc04124 | -
2-Deoxy-D-ribose-5-phosphate acetaldehyde-lyase | deoxyribose-5-phosphate <=> Acetaldehyde + Glyceraldehyde3-phosphate | cytosol | 4.1.2.4 | smc02333 or smb21300 | -
Sedoheptulose-7-phosphate:D-glyceraldehyde-3-phosphate | Glyceraldehyde3-phosphate + Sedoheptulose7-phosphate <=> D-Xylulose5-phosphate + ribose-5-phosphate | cytosol | 2.2.1.1 | (smc03978 or smb20200 or smc02342) or smc00269 or smc00270 | -
ATP:D-ribose 5-phosphotransferase | ATP + D-Ribose <=> ADP + ribose-5-phosphate | cytosol | 2.7.1.15 | smc01103 | -
ATP:D-ribose-5-phosphate pyrophosphotransferase | ATP + ribose-5-phosphate <=> AMP + PRPP | cytosol | 2.7.6.1 | smc02686 | -
D-Ribose-5-phosphate ketol-isomerase | ribose-5-phosphate <=> D-Ribulose5-phosphate | cytosol | 5.3.1.6 | (smc01613 or smb20371) or smc00152 | -
D-Ribulose-5-phosphate 3-epimerase | D-Ribulose5-phosphate <=> D-Xylulose5-phosphate | cytosol | 5.1.3.1 | smc00511 or smb20195 | -
D-Xylulose 5-phosphate D-glyceraldehyde-3-phosphate-lyase | H+ + D-Xylulose5-phosphate + Phosphate => Acetylphosphate + H2O + Glyceraldehyde3-phosphate | cytosol | 4.1.2.22, 4.1.2.9 | sma1084 or smc04146 | -
Sedoheptulose-7-phosphate:D-glyceraldehyde-3-phosphate | Glyceraldehyde3-phosphate + Sedoheptulose7-phosphate <=> D-fructose-6-phosphate + D-Erythrose4-phosphate | cytosol | 2.2.1.2 | smc02495 | -
2-dehydro-3-deoxy-D-gluconate-6-phosphate | 2-Keto-3-deoxy-6-phosphogluconate <=> Glyceraldehyde3-phosphate + Pyruvate | cytosol | 4.1.2.-, 4.1.2.14 | smc02043 or smc03153 | -
D-Ribose 1,5-phosphomutase | Ribose 1-phosphate <=> ribose-5-phosphate | cytosol | 5.4.2.2, 5.4.2.7 | smc04119 | -
beta-D-Glucose-6-phosphate:NADP+ 1-oxoreductase | NADP + beta-D-Glucose 6-phosphate <=> H+ + NADPH + 6-phospho-D-glucono-1-5-lactone | cytosol | 1.1.1.49 | smc03070 | -
6-Phospho-D-glucono-1,5-lactone lactonohydrolase | H2O + 6-phospho-D-glucono-1-5-lactone => H+ + 6-Phospho-D-gluconate | cytosol | 3.1.1.31 | smc03069 | -
6-Phospho-D-gluconate hydro-lyase | 6-Phospho-D-gluconate => H2O + 2-Keto-3-deoxy-6-phosphogluconate | cytosol | 4.2.1.12 | smc03068 or sma0235 | -
ATP:2-dehydro-3-deoxy-D-gluconate 6-phosphotransferase | ATP + 2-keto-3-deoxygluconate <=> ADP + 2-Keto-3-deoxy-6-phosphogluconate | cytosol | 2.7.1.178, 2.7.1.45 | smc01531 | -
6-Phospho-D-gluconate:NADP+ 2-oxidoreductase (decarboxylating) | NADP + 6-Phospho-D-gluconate => CO2 + NADPH + D-Ribulose5-phosphate | cytosol | 1.1.1.351, 1.1.1.44 | smc04262 | -
ATP:D-Gluconate 6-phosphotransferase | ATP + GLCN <=> ADP + 6-Phospho-D-gluconate | cytosol | 2.7.1.12 | smb21119 or smb21355 | -
D-Glucono-1,5-lactone lactonohydrolase | H2O + Gluconolactone => H+ + GLCN | cytosol | 3.1.1.17 | sma0196 or smb20453 | -
D-gluconate hydro-lyase | GLCN => H2O + 2-keto-3-deoxygluconate | cytosol | 4.2.1.140, 4.2.1.39 | sma0064 or smb20510 | -